Microbial metabolism in diverse environments - Saccharolobus solfataricus SULA (part 1 of 2)
KEGG pathway ssoa01120
Organism: Saccharolobus solfataricus SULA (Prokaryotes > Archaea > Thermoproteota > Saccharolobus)
Genes are placed on KEGG's reference pathway by orthology. The organism may not use every step.
Class: Pathway map

[Hydroxypropionate-hydroxybutylate cycle (module M00375, complete in this genome)]
1) Acetyl-CoA <=> Malonyl-CoA. ATP + Acetyl-CoA + HCO3- <=> ADP + Orthophosphate + Malonyl-CoA (R00742, EC 6.4.1.2). Catalysed by acetyl-CoA/propionyl-CoA carboxylase: SULA_0260; acetyl-CoA/propionyl-CoA carboxylase: SULA_0258; biotin carboxyl carrier protein: SULA_0259.
2) Malonyl-CoA <=> 3-Oxopropanoate. 3-Oxopropanoate + CoA + NADP+ <=> Malonyl-CoA + NADPH + H+ (R00740, EC 1.2.1.75). Catalysed by malonyl-CoA/succinyl-CoA reductase (NADPH): asd (SULA_2921).
3) 3-Oxopropanoate <=> 3-Hydroxypropanoate. 3-Hydroxypropanoate + NADP+ <=> 3-Oxopropanoate + NADPH + H+ (R09289, EC 1.1.1.298). Catalysed by 3-hydroxypropionate dehydrogenase (NADP+): SULA_1734.
4) 3-Hydroxypropanoate <=> 3-Hydroxypropionyl-CoA. 3-Hydroxypropionyl-CoA + Diphosphate + AMP <=> 3-Hydroxypropanoate + CoA + ATP (R09286, EC 6.2.1.36). Catalysed by 3-hydroxypropionyl-coenzyme A synthetase: acs (SULA_0973).
5) 3-Hydroxypropionyl-CoA <=> Propenoyl-CoA. 3-Hydroxypropionyl-CoA <=> Propenoyl-CoA + H2O (R03045, EC 4.2.1.116, 4.2.1.17). Catalysed by enoyl-CoA hydratase: SULA_0428; 3-hydroxypropionyl-coenzyme A dehydratase: SULA_1740.
6) Propenoyl-CoA <=> Propanoyl-CoA. Propanoyl-CoA + NADP+ <=> Propenoyl-CoA + NADPH + H+ (R00919, EC 1.3.1.84). Catalysed by acryloyl-coenzyme A reductase: SULA_0298, SULA_1853.
7) Propanoyl-CoA <=> (S)-Methylmalonyl-CoA. ATP + Propanoyl-CoA + HCO3- <=> ADP + Orthophosphate + (S)-Methylmalonyl-CoA (R01859, EC 6.4.1.3). Catalysed by acetyl-CoA/propionyl-CoA carboxylase: SULA_0260; acetyl-CoA/propionyl-CoA carboxylase: SULA_0258; biotin carboxyl carrier protein: SULA_0259.
8) (S)-Methylmalonyl-CoA <=> (R)-Methylmalonyl-CoA. (R)-Methylmalonyl-CoA <=> (S)-Methylmalonyl-CoA (R02765, EC 5.1.99.1). Catalysed by methylmalonyl-CoA/ethylmalonyl-CoA epimerase: mce (SULA_0222).
9) (R)-Methylmalonyl-CoA <=> Succinyl-CoA (R00833, EC 5.4.99.2). Catalysed by methylmalonyl-CoA mutase, N-terminal domain: SULA_0221; methylmalonyl-CoA mutase, C-terminal domain: SULA_0077.
10) Succinyl-CoA <=> Succinate semialdehyde. Succinyl-CoA + NADPH + H+ <=> Succinate semialdehyde + NADP+ + CoA (R09280, EC 1.2.1.76). Catalysed by malonyl-CoA/succinyl-CoA reductase (NADPH): asd.
11) Succinate semialdehyde <=> 4-Hydroxybutanoic acid. 4-Hydroxybutanoic acid + NADP+ <=> Succinate semialdehyde + H+ + NADPH (R09281, EC 1.1.1.-). Catalysed by succinate semialdehyde reductase (NADPH): SULA_1497.
12) 4-Hydroxybutanoic acid <=> 4-Hydroxybutyryl-CoA. 4-Hydroxybutanoic acid + ATP + CoA <=> 4-Hydroxybutyryl-CoA + AMP + Diphosphate (R09279, EC 6.2.1.40). Catalysed by 4-hydroxybutyrate---CoA ligase (AMP-forming): SULA_2450.
13) 4-Hydroxybutyryl-CoA <=> Crotonoyl-CoA. 4-Hydroxybutyryl-CoA <=> Crotonoyl-CoA + H2O (R10782, EC 4.2.1.120). Catalysed by 4-hydroxybutyryl-CoA dehydratase / vinylacetyl-CoA-Delta-isomerase: SULA_0305, SULA_0541.
14) Crotonoyl-CoA <=> (S)-3-Hydroxybutanoyl-CoA. (S)-3-Hydroxybutanoyl-CoA <=> Crotonoyl-CoA + H2O (R03026, EC 4.2.1.17). Catalysed by enoyl-CoA hydratase: SULA_0428; enoyl-CoA hydratase / 3-hydroxyacyl-CoA dehydrogenase: SULA_0314, SULA_0666.
15) (S)-3-Hydroxybutanoyl-CoA <=> Acetoacetyl-CoA. (S)-3-Hydroxybutanoyl-CoA + NAD+ <=> Acetoacetyl-CoA + NADH + H+ (R01975, EC 1.1.1.35). Catalysed by enoyl-CoA hydratase / 3-hydroxyacyl-CoA dehydrogenase: SULA_0314, SULA_0666.
16) Acetoacetyl-CoA <=> Acetyl-CoA. 2 Acetyl-CoA <=> CoA + Acetoacetyl-CoA (R00238, EC 2.3.1.16, 2.3.1.9). Catalysed by acetyl-CoA C-acetyltransferase: SULA_0180, SULA_0429, SULA_0668, SULA_2802, SULA_2803; acetyl-CoA acyltransferase: SULA_0299, SULA_0499, SULA_1635.

[Non-phosphorylative Entner-Doudoroff pathway, gluconate/galactonate => glycerate (module M00309, complete in this genome)]
1) D-Gluconic acid <=> 2-Dehydro-3-deoxy-D-gluconate. D-Gluconic acid <=> 2-Dehydro-3-deoxy-D-gluconate + H2O (R01538, EC 4.2.1.140). Catalysed by gluconate/galactonate dehydratase: SULA_0466, SULA_0968.
2) 2-Dehydro-3-deoxy-D-gluconate <=> D-Glyceraldehyde + Pyruvate (R08570, EC 4.1.2.55). Catalysed by 2-dehydro-3-deoxy-phosphogluconate/2-dehydro-3-deoxy-6-phosphogalactonate aldolase: SULA_0967.
3) New starting compound: D-Galactonate <=> 2-Dehydro-3-deoxy-D-galactonate. D-Galactonate <=> 2-Dehydro-3-deoxy-D-galactonate + H2O (R03033, EC 4.2.1.140). Catalysed by gluconate/galactonate dehydratase: SULA_0466, SULA_0968.
4) 2-Dehydro-3-deoxy-D-galactonate <=> D-Glyceraldehyde + Pyruvate. 2-Dehydro-3-deoxy-D-galactonate <=> Pyruvate + D-Glyceraldehyde (R10616, EC 4.1.2.55). Catalysed by 2-dehydro-3-deoxy-phosphogluconate/2-dehydro-3-deoxy-6-phosphogalactonate aldolase: SULA_0967.
5) D-Glyceraldehyde <=> D-Glycerate. D-Glyceraldehyde + H2O + Acceptor <=> D-Glycerate + Reduced acceptor (R10324, EC 1.2.99.8). Catalysed by glyceraldehyde dehydrogenase large subunit: SULA_0443; glyceraldehyde dehydrogenase medium subunit: SULA_0441; glyceraldehyde dehydrogenase small subunit: SULA_0442.

[Pentose phosphate pathway, archaea, fructose-6P => ribose-5P (module M00580, complete in this genome)]
1) D-Fructose 6-phosphate <=> D-arabino-Hex-3-ulose 6-phosphate. D-arabino-Hex-3-ulose 6-phosphate <=> D-Fructose 6-phosphate (R05339, EC 5.3.1.27). Catalysed by 6-phospho-3-hexuloisomerase: hxlB (SULA_1166).
2) D-arabino-Hex-3-ulose 6-phosphate <=> D-Ribulose 5-phosphate. D-Ribulose 5-phosphate + Formaldehyde <=> D-arabino-Hex-3-ulose 6-phosphate (R05338, EC 4.1.2.43). Catalysed by 3-hexulose-6-phosphate synthase: SULA_1220.
3) D-Ribulose 5-phosphate <=> D-Ribose 5-phosphate. D-Ribose 5-phosphate <=> D-Ribulose 5-phosphate (R01056, EC 5.3.1.6). Catalysed by ribose 5-phosphate isomerase A: rpiA (SULA_03430).

[CAM (Crassulacean acid metabolism), dark (module M00168, complete in this genome)]
1) Phosphoenolpyruvate + CO2 <=> Oxaloacetate. Orthophosphate + Oxaloacetate <=> H2O + Phosphoenolpyruvate + CO2 (R00345, EC 4.1.1.31). Catalysed by phosphoenolpyruvate carboxylase: SULA_0070.
2) Oxaloacetate <=> (S)-Malate. (S)-Malate + NAD+ <=> Oxaloacetate + NADH + H+ (R00342, EC 1.1.1.37). Catalysed by malate dehydrogenase: SULA_0389.

[Dicarboxylate-hydroxybutyrate cycle (module M00374, partly present)]
1) Acetyl-CoA <=> Pyruvate. 2 Reduced ferredoxin + Acetyl-CoA + CO2 + 2 H+ <=> 2 Oxidized ferredoxin + Pyruvate + CoA (R01196, EC 1.2.7.1, 1.2.7.11). Catalysed by pyruvate ferredoxin oxidoreductase alpha subunit: SULA_0559, SULA_2870; pyruvate ferredoxin oxidoreductase beta subunit: SULA_0558, SULA_2205, SULA_2871; pyruvate ferredoxin oxidoreductase delta subunit: SULA_0560, SULA_2207, SULA_2869; pyruvate ferredoxin oxidoreductase gamma subunit: SULA_0561, SULA_2208; 2-oxoglutarate/2-oxoacid ferredoxin oxidoreductase subunit alpha: SULA_0623; 2-oxoglutarate/2-oxoacid ferredoxin oxidoreductase subunit beta: SULA_0624.
2) Pyruvate <=> Phosphoenolpyruvate. ATP + Pyruvate + H2O <=> AMP + Phosphoenolpyruvate + Orthophosphate (R00199, EC 2.7.9.2). Catalysed by pyruvate, water dikinase: ppsA (SULA_1898).
3) Phosphoenolpyruvate <=> Oxaloacetate. Reaction R00345 (SULA_0070), as in step 1 of module M00168.
4) Oxaloacetate <=> (S)-Malate. Reaction R00342 (SULA_0389), as in step 2 of module M00168.
5) (S)-Malate <=> Fumarate. (S)-Malate <=> Fumarate + H2O (R01082, EC 4.2.1.2). Catalysed by fumarate hydratase, class II: SULA_2085.
6) Fumarate <=> Succinate. Quinone + Succinate <=> Hydroquinone + Fumarate (R02164, EC 1.3.5.1). Catalysed by succinate dehydrogenase flavoprotein subunit: SULA_0162; succinate dehydrogenase iron-sulfur subunit: SULA_0163; succinate dehydrogenase cytochrome b subunit: SULA_0164; succinate dehydrogenase subunit D: SULA_0165.
7) Succinate <=> Succinyl-CoA. ATP + Succinate + CoA <=> ADP + Orthophosphate + Succinyl-CoA (R00405, EC 6.2.1.5). Catalysed by succinyl-CoA synthetase alpha subunit: sucD (SULA_0285); succinyl-CoA synthetase beta subunit: SULA_0284.
8) Succinyl-CoA <=> Succinate semialdehyde. Reaction R09280 (asd), as in step 10 of module M00375.
9) Succinate semialdehyde <=> 4-Hydroxybutanoic acid. Reaction R09281 (SULA_1497), as in step 11 of module M00375.
10) 4-Hydroxybutanoic acid <=> 4-Hydroxybutyryl-CoA. Reaction R09279 (SULA_2450), as in step 12 of module M00375.
11) 4-Hydroxybutyryl-CoA <=> Crotonoyl-CoA. Reaction R10782 (SULA_0305, SULA_0541), as in step 13 of module M00375.
12) Crotonoyl-CoA <=> (S)-3-Hydroxybutanoyl-CoA. Reaction R03026 (SULA_0428, SULA_0314, SULA_0666), as in step 14 of module M00375.
13) (S)-3-Hydroxybutanoyl-CoA <=> Acetoacetyl-CoA. Reaction R01975 (SULA_0314, SULA_0666), as in step 15 of module M00375.
14) Acetoacetyl-CoA <=> Acetyl-CoA. Reaction R00238 (SULA_0180, SULA_0429, SULA_0668, SULA_2802, SULA_2803, SULA_0299, SULA_0499, SULA_1635), as in step 16 of module M00375.

[Reductive citrate cycle (Arnon-Buchanan cycle) (module M00173, partly present)]
1) Acetyl-CoA <=> Pyruvate. Reaction R01196 (SULA_0559, SULA_2870, SULA_0558, SULA_2205, SULA_2871, SULA_0560, SULA_2207, SULA_2869, SULA_0561, SULA_2208, SULA_0623, SULA_0624), as in step 1 of module M00374.
2) Pyruvate <=> Phosphoenolpyruvate. Reaction R00199 (ppsA), as in step 2 of module M00374.
3) Phosphoenolpyruvate <=> Oxaloacetate. Reaction R00345 (SULA_0070), as in step 1 of module M00168.
4) Oxaloacetate <=> (S)-Malate. Reaction R00342 (SULA_0389), as in step 2 of module M00168.
5) (S)-Malate <=> Fumarate. Reaction R01082 (SULA_2085), as in step 5 of module M00374.
6) Fumarate <=> Succinate. Reaction R02164 (SULA_0162, SULA_0163, SULA_0164, SULA_0165), as in step 6 of module M00374.
7) Succinate <=> Succinyl-CoA. Reaction R00405 (sucD, SULA_0284), as in step 7 of module M00374.
8) Succinyl-CoA <=> 2-Oxoglutarate. 2 Reduced ferredoxin + Succinyl-CoA + CO2 + 2 H+ <=> 2 Oxidized ferredoxin + 2-Oxoglutarate + CoA (R01197, EC 1.2.7.11, 1.2.7.3). Catalysed by 2-oxoglutarate/2-oxoacid ferredoxin oxidoreductase subunit alpha: SULA_0623; 2-oxoglutarate/2-oxoacid ferredoxin oxidoreductase subunit beta: SULA_0624.
9) 2-Oxoglutarate <=> Isocitrate. Isocitrate + NADP+ <=> 2-Oxoglutarate + CO2 + NADPH + H+ (R00267, EC 1.1.1.42). Catalysed by isocitrate dehydrogenase: SULA_0001.
10) Isocitrate <=> cis-Aconitate. Isocitrate <=> cis-Aconitate + H2O (R01900, EC 4.2.1.3). Catalysed by aconitate hydratase: acnA (SULA_2100).
11) cis-Aconitate <=> Citrate. Citrate <=> cis-Aconitate + H2O (R01325, EC 4.2.1.3). Catalysed by aconitate hydratase: acnA.
12) Citrate <=> (3S)-Citryl-CoA. Reaction R01322. No gene is listed for this step.
13) (3S)-Citryl-CoA <=> Oxaloacetate + Acetyl-CoA. Reaction R00354. No gene is listed for this step.

[Semi-phosphorylative Entner-Doudoroff pathway, gluconate => glycerate-3P (module M00308, partly present)]
1) D-Gluconic acid <=> 2-Dehydro-3-deoxy-D-gluconate. Reaction R01538 (SULA_0466, SULA_0968), as in step 1 of module M00309.
2) 2-Dehydro-3-deoxy-D-gluconate <=> 2-Dehydro-3-deoxy-6-phospho-D-gluconate. ATP + 2-Dehydro-3-deoxy-D-gluconate <=> ADP + 2-Dehydro-3-deoxy-6-phospho-D-gluconate (R01541, EC 2.7.1.178). Catalysed by 2-dehydro-3-deoxyglucono/galactono-kinase: SULA_0966.
3) 2-Dehydro-3-deoxy-6-phospho-D-gluconate <=> D-Glyceraldehyde 3-phosphate + Pyruvate (R05605, EC 4.1.2.55). Catalysed by 2-dehydro-3-deoxy-phosphogluconate/2-dehydro-3-deoxy-6-phosphogalactonate aldolase: SULA_0967.
4) D-Glyceraldehyde 3-phosphate <=> 3-Phospho-D-glyceroyl phosphate. D-Glyceraldehyde 3-phosphate + Orthophosphate + NAD+ <=> 3-Phospho-D-glyceroyl phosphate + NADH + H+ (R01061, EC 1.2.1.59). Catalysed by glyceraldehyde-3-phosphate dehydrogenase (NAD(P)+) (phosphorylating): SULA_1640. Alternatively: D-Glyceraldehyde 3-phosphate + Orthophosphate + NADP+ <=> 3-Phospho-D-glyceroyl phosphate + NADPH + H+ (R01063, EC 1.2.1.59). Catalysed by glyceraldehyde-3-phosphate dehydrogenase (NAD(P)+) (phosphorylating): SULA_1640.
5) 3-Phospho-D-glyceroyl phosphate <=> 3-Phospho-D-glycerate. ATP + 3-Phospho-D-glycerate <=> ADP + 3-Phospho-D-glyceroyl phosphate (R01512, EC 2.7.2.3). Catalysed by phosphoglycerate kinase: pgk (SULA_1641).

[Formaldehyde assimilation, serine pathway (module M00346, partly present)]
1) Glycine <=> L-Serine. 5,10-Methylenetetrahydrofolate + Glycine + H2O <=> Tetrahydrofolate + L-Serine (R00945, EC 2.1.2.1). Catalysed by glycine hydroxymethyltransferase: SULA_1638.
2) L-Serine <=> Hydroxypyruvate. Reaction R00588. No gene is listed for this step.
3) Hydroxypyruvate <=> D-Glycerate. Reaction R01388. No gene is listed for this step.
4) D-Glycerate <=> 2-Phospho-D-glycerate. D-Glycerate + ATP <=> 2-Phospho-D-glycerate + ADP (R08572, EC 2.7.1.165). Catalysed by glycerate 2-kinase: SULA_1751.
5) 2-Phospho-D-glycerate <=> Phosphoenolpyruvate. 2-Phospho-D-glycerate <=> Phosphoenolpyruvate + H2O (R00658, EC 4.2.1.11). Catalysed by enolase 1/2/3: SULA_1925.
6) Phosphoenolpyruvate <=> Oxaloacetate. Reaction R00345 (SULA_0070), as in step 1 of module M00168.
7) Oxaloacetate <=> (S)-Malate. Reaction R00342 (SULA_0389), as in step 2 of module M00168.
8) (S)-Malate <=> L-Malyl-CoA. Reaction R01256. No gene is listed for this step.
9) L-Malyl-CoA <=> Glyoxylate. Reaction R00473. No gene is listed for this step.
10) Glyoxylate <=> Glycine. Reaction R00588. No gene is listed for this step.

[Methylcitrate cycle (module M00982, partly present)]
1) Oxaloacetate + Propanoyl-CoA <=> 2-Methylcitrate. Reaction R00931. No gene is listed for this step.
2) 2-Methylcitrate <=> 2-Methyl-trans-aconitate. Reaction R11263. No gene is listed for this step.
3) 2-Methyl-trans-aconitate <=> (Z)-But-2-ene-1,2,3-tricarboxylate. Reaction R11264. No gene is listed for this step.
- Alternative to steps 2-3: 2-Methylcitrate <=> (Z)-But-2-ene-1,2,3-tricarboxylate. 2-Methylcitrate <=> (Z)-But-2-ene-1,2,3-tricarboxylate + H2O (R04424, EC 4.2.1.79). Catalysed by 2-methylcitrate dehydratase: SULA_0390.
4) (Z)-But-2-ene-1,2,3-tricarboxylate <=> (2S,3R)-3-Hydroxybutane-1,2,3-tricarboxylate. (2S,3R)-3-Hydroxybutane-1,2,3-tricarboxylate <=> (Z)-But-2-ene-1,2,3-tricarboxylate + H2O (R04425, EC 4.2.1.99). Catalysed by aconitate hydratase A / 2-methylisocitrate dehydratase: acnA.
5) (2S,3R)-3-Hydroxybutane-1,2,3-tricarboxylate <=> Succinate. (2S,3R)-3-Hydroxybutane-1,2,3-tricarboxylate <=> Pyruvate + Succinate (R00409, EC 4.1.3.30). Catalysed by methylisocitrate lyase: prpB (SULA_0391).
6) Succinate <=> Fumarate. Reaction R02164 (SULA_0162, SULA_0163, SULA_0164, SULA_0165), as in step 6 of module M00374.
7) Fumarate <=> (S)-Malate. Reaction R01082 (SULA_2085), as in step 5 of module M00374.
8) (S)-Malate <=> Oxaloacetate. Reaction R00342 (SULA_0389), as in step 2 of module M00168.

[Pentose phosphate pathway, non-oxidative phase, fructose-6P => ribose-5P (module M00007, partly present)]
1) D-Fructose 6-phosphate + D-Glyceraldehyde 3-phosphate <=> D-Erythrose 4-phosphate + D-Xylulose 5-phosphate (R01067, EC 2.2.1.1). Catalysed by transketolase: SULA_1319, SULA_1320.
2) D-Erythrose 4-phosphate + D-Fructose 6-phosphate <=> Sedoheptulose 7-phosphate + D-Glyceraldehyde 3-phosphate. Reaction R08575. No gene is listed for this step.
3) Sedoheptulose 7-phosphate + D-Glyceraldehyde 3-phosphate <=> D-Ribose 5-phosphate + D-Xylulose 5-phosphate (R01641, EC 2.2.1.1). Catalysed by transketolase: SULA_1319, SULA_1320.
4) D-Xylulose 5-phosphate <=> D-Ribulose 5-phosphate. Reaction R01529. No gene is listed for this step.
5) D-Ribulose 5-phosphate <=> D-Ribose 5-phosphate. Reaction R01056 (rpiA), as in step 3 of module M00580.

[Further reactions]
- (R)-3-Hydroxybutanoyl-CoA <=> Crotonoyl-CoA. (R)-3-Hydroxybutanoyl-CoA <=> Crotonoyl-CoA + H2O (R03027, EC 4.2.1.55). Catalysed by 3-hydroxybutyryl-CoA dehydratase: SULA_2154.
- (2S)-Ethylmalonyl-CoA <=> (2R)-Ethylmalonyl-CoA (R09979, EC 5.1.99.1). Catalysed by methylmalonyl-CoA/ethylmalonyl-CoA epimerase: mce.
- Oxaloacetate + Acetyl-CoA <=> Citrate. Citrate + CoA <=> Acetyl-CoA + H2O + Oxaloacetate (R00351, EC 2.3.3.1). Catalysed by citrate synthase: SULA_0393.
- Isocitrate <=> Oxalosuccinate. Isocitrate + NADP+ <=> Oxalosuccinate + NADPH + H+ (R01899, EC 1.1.1.42). Catalysed by isocitrate dehydrogenase: SULA_0001.
- Oxalosuccinate <=> 2-Oxoglutarate. Oxalosuccinate <=> 2-Oxoglutarate + CO2 (R00268, EC 1.1.1.42). Catalysed by isocitrate dehydrogenase: SULA_0001.
- 2-Oxoglutarate <=> L-Glutamate. L-Glutamate + NADP+ + H2O <=> 2-Oxoglutarate + Ammonia + NADPH + H+ (R00248, EC 1.4.1.3). Catalysed by glutamate dehydrogenase (NAD(P)+): SULA_2328, SULA_2726, SULA_2758.
- D-Glyceraldehyde 3-phosphate <=> Glycerone phosphate (R01015, EC 5.3.1.1). Catalysed by triosephosphate isomerase (TIM): tpiA (SULA_0396).
- D-Glyceraldehyde 3-phosphate + Glycerone phosphate <=> D-Fructose 1,6-bisphosphate. D-Fructose 1,6-bisphosphate <=> Glycerone phosphate + D-Glyceraldehyde 3-phosphate (R01068, EC 4.1.2.13). Catalysed by fructose 1,6-bisphosphate aldolase/phosphatase: SULA_1304; fructose-bisphosphate aldolase, class I: SULA_0995.
- D-Fructose 1,6-bisphosphate <=> D-Fructose 6-phosphate. D-Fructose 1,6-bisphosphate + H2O <=> D-Fructose 6-phosphate + Orthophosphate (R00762, EC 3.1.3.11). Catalysed by fructose 1,6-bisphosphate aldolase/phosphatase: SULA_1304.
- D-Erythrose 4-phosphate + Glycerone phosphate <=> Sedoheptulose 1,7-bisphosphate. Sedoheptulose 1,7-bisphosphate <=> Glycerone phosphate + D-Erythrose 4-phosphate (R01829, EC 4.1.2.13). Catalysed by fructose-bisphosphate aldolase, class I: SULA_0995.
- D-Fructose 6-phosphate <=> alpha-D-Glucose 6-phosphate. alpha-D-Glucose 6-phosphate <=> D-Fructose 6-phosphate (R13199, EC 5.3.1.9). Catalysed by glucose/mannose-6-phosphate isomerase: SULA_0094.
- alpha-D-Glucose 6-phosphate <=> beta-D-Glucose 6-phosphate (R02739, EC 5.3.1.9). Catalysed by glucose/mannose-6-phosphate isomerase: SULA_0094.
- trans-Cinnamate <=> cis-3-(3-Carboxyethenyl)-3,5-cyclohexadiene-1,2-diol. trans-Cinnamate + Oxygen + NADH + H+ <=> cis-3-(3-Carboxyethenyl)-3,5-cyclohexadiene-1,2-diol + NAD+ (R06783, EC 1.14.12.19). Catalysed by 3-phenylpropionate/trans-cinnamate dioxygenase ferredoxin reductase component: SULA_2223.
- 5-Carboxy-2-pentenoyl-CoA <=> (3S)-3-Hydroxyadipyl-CoA. 5-Carboxy-2-pentenoyl-CoA + H2O <=> (3S)-3-Hydroxyadipyl-CoA (R06942, EC 4.2.1.17). Catalysed by enoyl-CoA hydratase: SULA_0428.
- (3S)-3-Hydroxyadipyl-CoA <=> 3-Oxoadipyl-CoA. (3S)-3-Hydroxyadipyl-CoA + NAD+ <=> 3-Oxoadipyl-CoA + NADH + H+ (R06941, EC 1.1.1.157). Catalysed by 3-hydroxybutyryl-CoA dehydrogenase: SULA_0779.
- 3-Oxoadipyl-CoA <=> Succinyl-CoA. Succinyl-CoA + Acetyl-CoA <=> CoA + 3-Oxoadipyl-CoA (R00829, EC 2.3.1.16). Catalysed by acetyl-CoA acyltransferase: SULA_0299, SULA_0499, SULA_1635.
- Coenzyme M 7-mercaptoheptanoylthreonine-phosphate heterodisulfide <=> Coenzyme B + Coenzyme M. Coenzyme B + Coenzyme M + 2 Oxidized ferredoxin <=> Coenzyme M 7-mercaptoheptanoylthreonine-phosphate heterodisulfide + 2 Reduced ferredoxin + 2 H+ (R11931, EC 1.8.7.3). Catalysed by heterodisulfide reductase subunit A2: SULA_2132; heterodisulfide reductase subunit B2: SULA_2131, SULA_2135; heterodisulfide reductase subunit C2: SULA_2130, SULA_2134.
- Coenzyme M 7-mercaptoheptanoylthreonine-phosphate heterodisulfide <=> Coenzyme B + Coenzyme M. Coenzyme B + Coenzyme M + 2 Coenzyme F420 + 2 Reduced ferredoxin + 2 H+ <=> Coenzyme M 7-mercaptoheptanoylthreonine-phosphate heterodisulfide + 2 Reduced coenzyme F420 + 2 Oxidized ferredoxin (R11928, EC 1.8.98.4). Catalysed by heterodisulfide reductase subunit A2: SULA_2132; heterodisulfide reductase subunit B2: SULA_2131, SULA_2135; heterodisulfide reductase subunit C2: SULA_2130, SULA_2134.
- Coenzyme M 7-mercaptoheptanoylthreonine-phosphate heterodisulfide <=> Coenzyme B + Coenzyme M. Coenzyme B + Coenzyme M + 2 Reduced ferredoxin + 2 H+ <=> Coenzyme M 7-mercaptoheptanoylthreonine-phosphate heterodisulfide + 2 Oxidized ferredoxin + 2 Hydrogen (R11943, EC 1.8.98.5). Catalysed by heterodisulfide reductase subunit A2: SULA_2132; heterodisulfide reductase subunit B2: SULA_2131, SULA_2135; heterodisulfide reductase subunit C2: SULA_2130, SULA_2134.
- Coenzyme M 7-mercaptoheptanoylthreonine-phosphate heterodisulfide <=> Coenzyme B + Coenzyme M. Coenzyme B + Coenzyme M + 2 Reduced ferredoxin + 2 CO2 + 2 H+ <=> Coenzyme M 7-mercaptoheptanoylthreonine-phosphate heterodisulfide + 2 Oxidized ferredoxin + 2 Formate (R11944, EC 1.8.98.6). Catalysed by heterodisulfide reductase subunit A2: SULA_2132; heterodisulfide reductase subunit B2: SULA_2131, SULA_2135; heterodisulfide reductase subunit C2: SULA_2130, SULA_2134.
- Acetate <=> Acetyl-CoA. ATP + Acetate + CoA <=> AMP + Diphosphate + Acetyl-CoA (R00235, EC 6.2.1.1). Catalysed by acetyl-CoA synthetase: SULA_0033, acs (SULA_0658), SULA_2723, SULA_2809.
- Maleic acid <=> Fumarate (R01087, EC 5.2.1.1). Catalysed by maleate isomerase: SULA_0726.
- (2R)-3-Sulfolactate <=> 3-Sulfopyruvate. (2R)-3-Sulfolactate + NAD+ <=> 3-Sulfopyruvate + NADH + H+ (R07136, EC 1.1.1.37). Catalysed by malate dehydrogenase: SULA_0389.
